AGORA2 Helicobacter pylori GAM252Bi: Methionine and cysteine metabolism
Organism: Helicobacter pylori GAM252Bi
13 reactions and 11 genes.
Reactions are grouped by the subsystem they have in other AGORA2 strains.

- hydrogen cyanide + 3-mercaptopyruvate → proton + Pyruvate + thiocyanate in the cytoplasm. 3-Mercaptopyruvate Sulfurtransferase (EC 2.8.1.2), encoded by HMPREF1413_RS06375 or WP_001155617.1 or WP_025448342.1.
- L-Methionine Sulfoxide + Reduced thioredoxin ⇌ Water + L-methionine + Oxidized thioredoxin in the cytoplasm. L-methionine-S-oxide reductase, reversible (EC 1.8.4.13, 1.8.4.14), encoded by HMPREF1413_RS07640.
- ATP + Water + L-methionine → S-Adenosyl-L-methionine + hydrogenphosphate + Diphosphate in the cytoplasm. Methionine Adenosyltransferase (EC 2.5.1.6), encoded by HMPREF1413_RS07780.
- 3 S-Adenosyl-L-methionine ⇌ 3 5-Methylthioadenosine + 4 proton + Nicotianamine in the cytoplasm. S-adenosyl-L-methionine:S-adenosyl-L-methionine 3-amino-3-carboxypropyltransferase, encoded by WP_025448364.1.
- O-Acetyl-L-serine + Reduced thioredoxin + thiosulfate(2-) ⇌ Acetate + L-cysteine + proton + Sulfite + Oxidized thioredoxin in the cytoplasm. cysteine synthase (Thiosulfate) (EC 2.5.1.47), encoded by WP_025448364.1.
- L-cysteine + Water → Hydrogen sulfide + Ammonium + Pyruvate in the cytoplasm. Cysteine Desulfhydrase (EC 4.4.1.1), encoded by HMPREF1413_RS04135.
- O-Acetyl-L-serine + Hydrogen sulfide → Acetate + L-cysteine + proton in the cytoplasm. cysteine synthase (EC 2.5.1.47), encoded by 1159041.3.1407_8.peg.
- 3-mercaptopyruvate + Sulfite → Pyruvate + thiosulfate(2-) in the cytoplasm. 3-Mercaptopyruvate:Cyanide Sulfurtransferase (EC 2.8.1.2), encoded by WP_001155617.1 or WP_025448342.1 or HMPREF1413_RS06375.
- S-Ribosyl-L-homocysteine → 4,5-dihydroxy-2,3-pentanedione + L-homocysteine in the cytoplasm. S-ribosylhomocysteine cleavage enzyme (EC 4.4.1.21), encoded by HMPREF1413_RS04140.
- L-homocysteine + L-serine → L-cystathionine + Water in the cytoplasm. Cystathionine Beta-Synthase (EC 4.2.1.22), encoded by 1159041.3.1407_8.peg.
- L-cystathionine + Water → 2-Oxobutanoate + L-cysteine + Ammonium in the cytoplasm. Cystathionine G-Lyase (EC 4.4.1.1), encoded by HMPREF1413_RS04135.
- Acetyl-CoA + L-serine → O-Acetyl-L-serine + Coenzyme A in the cytoplasm. Serine acetyltransferase (EC 2.3.1.30), encoded by 1159041.3.1530_1.peg.
- L-serine → Ammonium + Pyruvate in the cytoplasm. L-Serine Ammonia-Lyase Ec:4.3.1.17, encoded by HMPREF1413_RS08080 and HMPREF1413_RS08080.